Burkholderia_pseudomallei_K96243_SEED_model (yw595/SEED): Sialic Acid Metabolism
Organism: Burkholderia pseudomallei K96243
4 reactions and 3 genes.

- Acetyl-CoA + D-Glucosamine1-phosphate => CoA + H+ + N-Acetyl-D-glucosamine1-phosphate in the cytosol. Acetyl-CoA:D-glucosamine-1-phosphate N-acetyltransferase (EC 2.3.1.4), encoded by peg.2614.
- UTP + N-Acetyl-D-glucosamine1-phosphate <=> PPi + UDP-N-acetylglucosamine in the cytosol. UTP:N-acetyl-alpha-D-glucosamine-1-phosphate uridylyltransferase (EC 2.7.7.23), encoded by peg.2614.
- UDP-N-acetylglucosamine <=> UDP-N-acetyl-D-mannosamine in the cytosol. UDP-N-acetyl-D-glucosamine 2-epimerase (EC 5.1.3.14), encoded by peg.2143.
- D-Glucosamine1-phosphate <=> D-Glucosamine phosphate in the cytosol. D-Glucosamine 1-phosphate 1,6-phosphomutase (EC 5.4.2.2), encoded by peg.3894.